One subsystem of AGORA2 Mycobacterium abscessus M172, a genome-scale metabolic model of Mycobacterium abscessus M172, version 2.01: 19 reactions and 11 genes.
Reactions are grouped by the subsystem they have in other AGORA2 strains.

- 2-Demethylmenaquinol 8 + S-Adenosyl-L-methionine → S-Adenosyl-L-homocysteine + H+ + Menaquinol 8 in the cytoplasm. S-adenosylmethione:2-demthylmenaquinole methyltransferase (menaquinone 8) (EC 2.1.1.163), no gene assigned. MetaNetX MNXR710.
- 2-Demethylmenaquinone 8 + S-Adenosyl-L-methionine ⇌ S-Adenosyl-L-homocysteine + H+ + Menaquinone 8 in the cytoplasm. S-adenosylmethione:2-demthylmenaquinone methyltransferase (menaquinone 8), encoded by 1162286.3.1370.peg. MetaNetX MNXR68360.
- chorismate → 4-hydroxybenzoate + Pyruvate in the cytoplasm. Chorismate pyruvate lyase (EC 4.1.3.40), no gene assigned. MetaNetX MNXR1161.
- 4-hydroxybenzoate + all-trans-Octaprenyl diphosphate → 3-Octaprenyl-4-hydroxybenzoate + Diphosphate in the cytoplasm. Hydroxybenzoate octaprenyltransferase (EC 2.5.1.39), no gene assigned. MetaNetX MNXR55621.
- 3-Octaprenyl-4-hydroxybenzoate + H+ → 2-Octaprenylphenol + CO2 in the cytoplasm. Octaprenyl-hydroxybenzoate decarboxylase (EC 4.1.1.-), no gene assigned. MetaNetX MNXR3978.
- 2-Octaprenylphenol + 2 ATP + 3 H2O + NAD+ → 2-Octaprenyl-6-hydroxyphenol + 2 ADP + 3 H+ + NADH + 2 phosphate in the cytoplasm. 2-Octaprenylphenol hydroxylase (anaerobic), no gene assigned. MetaNetX MNXR3981.
- 2-Octaprenyl-6-hydroxyphenol + S-Adenosyl-L-methionine → 2-Octaprenyl-6-methoxyphenol + S-Adenosyl-L-homocysteine + H+ in the cytoplasm. 2-octaprenyl-6-hydroxyphenol methylase (EC 2.1.1.222, 2.1.1.64), no gene assigned. MetaNetX MNXR3953.
- 2-Octaprenyl-6-methoxyphenol + 2 ATP + 3 H2O + NAD+ → 2-Octaprenyl-6-methoxy-1,4-benzoquinol + 2 ADP + 3 H+ + NADH + 2 phosphate in the cytoplasm. 2-octaprenyl-6-methoxyphenol hydroxylase (anaerobic) (EC 1.14.13.-), no gene assigned.
- 2-Octaprenyl-6-methoxy-1,4-benzoquinol + S-Adenosyl-L-methionine → 2-Octaprenyl-3-methyl-6-methoxy- 1,4-benzoquinol + S-Adenosyl-L-homocysteine + H+ in the cytoplasm. 2-Octaprenyl-6-methoxy-benzoquinol methylase (EC 2.1.1.201), no gene assigned. MetaNetX MNXR69584.
- 2-Octaprenyl-3-methyl-6-methoxy- 1,4-benzoquinol + 2 ATP + 3 H2O + NAD+ → 2-Octaprenyl-3-methyl-5-hydroxy-6-methoxy-1,4-benzoquinol + 2 ADP + 3 H+ + NADH + 2 phosphate in the cytoplasm. 2-Octaprenyl-3-methyl-6-methoxy-1,4-benzoquinol hydroxylase (anaerobic) (EC 1.14.13.-), no gene assigned. MetaNetX MNXR69587.
- 2-Octaprenyl-3-methyl-5-hydroxy-6-methoxy-1,4-benzoquinol + S-Adenosyl-L-methionine → S-Adenosyl-L-homocysteine + H+ + Ubiquinol-8 in the cytoplasm. 3-Dimethylubiquinonol 3-methyltransferase (EC 2.1.1.64), no gene assigned. MetaNetX MNXR1632.
- chorismate ⇌ Isochorismate in the cytoplasm. isochorismate synthase (EC 5.4.99.6), encoded by 1162286.3.1763.peg. MetaNetX MNXR3070.
- 2-Oxoglutarate + H+ + Isochorismate → 2-Succinyl-5-enolpyruvyl-6-hydroxy-3-cyclohexene-1-carboxylate + CO2 in the cytoplasm. 2-succinyl-5-enolpyruvyl-6-hydroxy-3-cyclohexene-1-carboxylic-acid synthase (EC 2.2.1.9), encoded by 1162286.3.1367.peg. MetaNetX MNXR57284.
- 2-Succinyl-5-enolpyruvyl-6-hydroxy-3-cyclohexene-1-carboxylate → 2-Succinyl-6-hydroxy-2,4-cyclohexadiene-1-carboxylate + Pyruvate in the cytoplasm. 2-succinyl-6-hydroxy-2,4-cyclohexadiene-1-carboxylate synthase (EC 4.2.99.20), encoded by 1162286.3.1366.peg or 1162286.3.4260.peg. MetaNetX MNXR57288.
- 2-Succinyl-6-hydroxy-2,4-cyclohexadiene-1-carboxylate → H2O + o-Succinylbenzoate in the cytoplasm. O-succinylbenzoate-CoA synthase (EC 4.2.1.-), encoded by 1162286.3.1365.peg. MetaNetX MNXR4945.
- ATP + CoA + o-Succinylbenzoate → AMP + Diphosphate + O-Succinylbenzoyl-CoA in the cytoplasm. o-succinylbenzoate-CoA ligase (EC 6.2.1.26), encoded by 1162286.3.1348.peg or 1162286.3.4867.peg. MetaNetX MNXR4944.
- H+ + O-Succinylbenzoyl-CoA → 1,4-Dihydroxy-2-naphthoyl-CoA + H2O in the cytoplasm. 1,4-dihydroxy-2-naphthoyl-CoA synthase, encoded by UUK_RS0106735.
- O-Succinylbenzoyl-CoA → CoA + 1,4-Dihydroxy-2-naphthoate in the cytoplasm. naphthoate synthase (EC 4.1.3.36), encoded by 1162286.3.1356.peg. MetaNetX MNXR3857.
- 1,4-Dihydroxy-2-naphthoate + all-trans-Octaprenyl diphosphate → 2-Demethylmenaquinone 8 + CO2 + H+ + Diphosphate in the cytoplasm. 1,4-dihydroxy-2-naphthoate octaprenyltransferase, encoded by 1162286.3.1342.peg.

Genes: 1162286.3.1370.peg, 1162286.3.1342.peg, UUK_RS0106735, 1162286.3.1763.peg, 1162286.3.1356.peg, 1162286.3.1367.peg, 1162286.3.1366.peg, 1162286.3.4260.peg, 1162286.3.1348.peg, 1162286.3.4867.peg, 1162286.3.1365.peg

Subsystem: Ubiquinone and other terpenoid-quinone biosynthesis